# Cardiolipin Biosynthesis CL(16:1(9Z)/16:1(9Z)/14:0/20:4(5Z,8Z,11Z,14Z)) (SMP0284045)

Organism: Mus musculus
Category: Metabolite Pathway / Metabolic

## Reactions among these elements
1. Dihydroxyacetone phosphate + NADH => Glycerol 3-phosphate + NAD; catalyst: Glycerol-3-phosphate dehydrogenase [NAD(+)], cytoplasmic (Gpd1)
2. Palmitoleyl-CoA + Glycerol 3-phosphate => Coenzyme A + LysoPA(16:1(9Z)/0:0); catalyst: Glycerol-3-phosphate acyltransferase (Gpam), glycerol-3-phosphate acyltransferase
3. LysoPA(16:1(9Z)/0:0) + Palmitoleyl-CoA => PA(16:1(9Z)/16:1(9Z)) + Coenzyme A; catalyst: 1-Acyl-sn-glycerol-3-phosphate acyltransferase epsilon (Agpat5)
4. Cytidine triphosphate + PA(16:1(9Z)/16:1(9Z)) => Pyrophosphate + CDP-DG(16:1(9Z)/16:1(9Z)); catalyst: Phosphatidate cytidylyltransferase 2 (Cds2)
5. CDP-DG(16:1(9Z)/16:1(9Z)) + Glycerol 3-phosphate => PGP(16:1(9Z)/16:1(9Z)) + Cytidine monophosphate; catalyst: CDP-diacylglycerol--glycerol-3-phosphate 3-phosphatidyltransferase, mitochondrial (Pgs1)

## Proteins
Glycerol-3-phosphate dehydrogenase [NAD(+)], cytoplasmic (Gpd1, P13707); Glycerol-3-phosphate dehydrogenase [NAD(+)], cytoplasmic (Gpd1, Q5DTS5); 1-Acyl-sn-glycerol-3-phosphate acyltransferase epsilon (Agpat5, Q9D1E8); 1-acyl-sn-glycerol-3-phosphate acyltransferase epsilon (Agpat5, Q8CGN6); Phosphatidate cytidylyltransferase 2 (Cds2, Q99L43); Phosphatidate cytidylyltransferase 2 (Cds2, Q6NSU1); CDP-diacylglycerol--glycerol-3-phosphate 3-phosphatidyltransferase, mitochondrial (Pgs1, Q8BHF7); CDP-diacylglycerol--glycerol-3-phosphate 3-phosphatidyltransferase, mitochondrial (Pgs1, Q8R4R7); Phosphatidylglycerophosphatase and protein-tyrosine phosphatase 1 (Ptpmt1, Q66GT5); Phosphatidylglycerophosphatase and protein-tyrosine phosphatase 1 (Ptpmt1, Q9D622); Glycerol-3-phosphate acyltransferase

## Genes in the diagram
Gpam

## Metabolites
CDP-DG(16:1(9Z)/16:1(9Z)); Coenzyme A; Cytidine monophosphate; Cytidine triphosphate; Dihydroxyacetone phosphate; Glycerol 3-phosphate; Hydrogen Ion; LysoPA(16:1(9Z)/0:0); NAD; NADH; PA(16:1(9Z)/16:1(9Z)); Palmitoleyl-CoA; PG(16:0/16:0); PGP(16:1(9Z)/16:1(9Z)); Phosphate; Pyrophosphate; Water

## Summary
Cardiolipin (CL) is an important component of the inner mitochondrial membrane where it constitutes about 20% of the total lipid composition. It is essential for the optimal function of numerous enzymes that are involved in mitochondrial energy metabolism (Wikipedia). Cardiolipin biosynthesis occurs mainly in the mitochondria, but there also exists an alternative synthesis route for CDP-diacylglycerol that takes place in the endoplasmic reticulum. This second route may supplement this pathway. All membrane-localized enzymes are coloured dark green in the image. First, dihydroxyacetone phosphate (or glycerone phosphate) from glycolysis is used by the cytosolic enzyme glycerol-3-phosphate dehydrogenase [NAD(+)] to synthesize sn-glycerol 3-phosphate. Second, the mitochondrial outer membrane enzyme glycerol-3-phosphate acyltransferase esterifies an acyl-group to the sn-1 position of sn-glycerol 3-phosphate to form 1-acyl-sn-glycerol 3-phosphate (lysophosphatidic acid or LPA). Third, the enzyme 1-acyl-sn-glycerol-3-phosphate acyltransferase converts LPA into phosphatidic acid (PA or 1,2-diacyl-sn-glycerol 3-phosphate) by esterifying an acyl-group to the sn-2 position of the glycerol backbone. PA is then transferred to the inner mitochondrial membrane to continue cardiolipin synthesis. Fourth, magnesium-dependent phosphatidate cytidylyltransferase catalyzes the conversion of PA into CDP-diacylglycerol. Fifth, CDP-diacylglycerol--glycerol-3-phosphate 3-phosphatidyltransferase synthesizes phosphatidylglycerophosphate (PGP). Sixth, phosphatidylglycerophosphatase and protein-tyrosine phosphatase dephosphorylates PGP to form phosphatidylglycerol (PG). Last, cardiolipin synthase catalyzes the synthesis of cardiolipin by transferring a phosphatidyl group from a second CDP-diacylglycerol to PG. It requires a divalent metal cation cofactor.

## References
PMID 3027100, PMID 3755721, PMID 3015943, PMID 1721057, PMID 16682971, PMID 16141072